A KEGG organism pathway
Organism: Brucella suis bv. 2 PT09143 (Prokaryotes > Bacteria > Alphaproteobacteria > Brucella)
Derived from the reference map by orthology, which does not show that the pathway is active here.

Reaction sequence 1 (genes listed for only part of it):
1) D-Erythrose 4-phosphate <=> 4-Phospho-D-erythronate. Reaction R01825. No gene is listed for this step.
2) 4-Phospho-D-erythronate <=> 2-Oxo-3-hydroxy-4-phosphobutanoate. Reaction R04210. No gene is listed for this step.
3) 2-Oxo-3-hydroxy-4-phosphobutanoate <=> O-Phospho-4-hydroxy-L-threonine. O-Phospho-4-hydroxy-L-threonine + 2-Oxoglutarate <=> 2-Oxo-3-hydroxy-4-phosphobutanoate + L-Glutamate (R05085, EC 2.6.1.52). Catalysed by phosphoserine aminotransferase: BSPT1_II1123.
4) O-Phospho-4-hydroxy-L-threonine => 2-Amino-3-oxo-4-phosphonooxybutyrate. O-Phospho-4-hydroxy-L-threonine + NAD+ <=> 2-Amino-3-oxo-4-phosphonooxybutyrate + NADH + H+ (R05681, EC 1.1.1.262). Catalysed by 4-hydroxythreonine-4-phosphate dehydrogenase: pdxA (BSPT1_I1037).
5) 2-Amino-3-oxo-4-phosphonooxybutyrate => 3-Amino-2-oxopropyl phosphate. 2-Amino-3-oxo-4-phosphonooxybutyrate <=> 3-Amino-2-oxopropyl phosphate + CO2 (R07406, EC 1.1.1.262). Catalysed by 4-hydroxythreonine-4-phosphate dehydrogenase: pdxA.
6) 3-Amino-2-oxopropyl phosphate => Pyridoxine phosphate. 3-Amino-2-oxopropyl phosphate + 1-Deoxy-D-xylulose 5-phosphate <=> Pyridoxine phosphate + Orthophosphate + 2 H2O (R05838, EC 2.6.99.2). Catalysed by pyridoxine 5-phosphate synthase: pdxJ (BSPT1_I1415).
7) Pyridoxine phosphate => Pyridoxal phosphate. Pyridoxine phosphate + Oxygen <=> Hydrogen peroxide + Pyridoxal phosphate (R00278, EC 1.4.3.5). Catalysed by pyridoxamine 5'-phosphate oxidase: BSPT1_I1299.

Further reactions:
* O-Phospho-4-hydroxy-L-threonine => 4-Hydroxy-L-threonine. O-Phospho-4-hydroxy-L-threonine + H2O <=> 4-Hydroxy-L-threonine + Orthophosphate (R05086, EC 4.2.3.1). Catalysed by threonine synthase: thrC (BSPT1_I1233).
* Pyridoxal => Pyridoxal phosphate. ATP + Pyridoxal <=> ADP + Pyridoxal phosphate (R00174, EC 2.7.1.35). Catalysed by pyridoxine kinase: BSPT1_II1261.
* Pyridoxine <=> Pyridoxal. Pyridoxine + Oxygen <=> Pyridoxal + Hydrogen peroxide (R01711, EC 1.4.3.5). Catalysed by pyridoxamine 5'-phosphate oxidase: BSPT1_I1299.
* Pyridoxine => Pyridoxine phosphate. ATP + Pyridoxine <=> ADP + Pyridoxine phosphate (R01909, EC 2.7.1.35). Catalysed by pyridoxine kinase: BSPT1_II1261.
* Pyridoxamine phosphate => Pyridoxal phosphate. Pyridoxamine phosphate + H2O + Oxygen <=> Pyridoxal phosphate + Ammonia + Hydrogen peroxide (R00277, EC 1.4.3.5). Catalysed by pyridoxamine 5'-phosphate oxidase: BSPT1_I1299.
* Pyridoxamine <=> Pyridoxal. Pyridoxamine + H2O + Oxygen <=> Pyridoxal + Ammonia + Hydrogen peroxide (R01710, EC 1.4.3.5). Catalysed by pyridoxamine 5'-phosphate oxidase: BSPT1_I1299.
* Pyridoxamine => Pyridoxamine phosphate. ATP + Pyridoxamine <=> ADP + Pyridoxamine phosphate (R02493, EC 2.7.1.35). Catalysed by pyridoxine kinase: BSPT1_II1261.

This pathway is Vitamin B6 metabolism - Brucella suis bv. 2 PT09143.
KEGG pathway bsup00750
Class: Metabolism > Metabolism of cofactors and vitamins
